Pathway: Metabolic pathways - Escherichia coli K-12 MG1655 (part 3 of 10)
KEGG pathway eco01100
Organism: Escherichia coli K-12 MG1655 (Prokaryotes > Bacteria > Enterobacteria > Escherichia)

## Menaquinone biosynthesis, chorismate (+ polyprenyl-PP) => menaquinol (module M00116, complete in this genome)
Step 7: 1,4-Dihydroxy-2-naphthoyl-CoA <=> 1,4-Dihydroxy-2-naphthoate. 1,4-Dihydroxy-2-naphthoyl-CoA + H2O <=> 1,4-Dihydroxy-2-naphthoate + CoA (R07262, EC 3.1.2.28). Catalysed by 1,4-dihydroxy-2-naphthoyl-CoA hydrolase: menI (b1686).
Step 8: 1,4-Dihydroxy-2-naphthoate + all-trans-Polyprenyl diphosphate <=> Demethylmenaquinol. all-trans-Polyprenyl diphosphate + 1,4-Dihydroxy-2-naphthoate <=> Demethylmenaquinol + Diphosphate + CO2 (R10757, EC 2.5.1.74). Catalysed by 1,4-dihydroxy-2-naphthoate polyprenyltransferase: menA (b3930).
Step 9: Demethylmenaquinol <=> Menaquinol. Demethylmenaquinol + S-Adenosyl-L-methionine <=> Menaquinol + S-Adenosyl-L-homocysteine (R09736, EC 2.1.1.163). Catalysed by demethylmenaquinone methyltransferase / 2-methoxy-6-polyprenyl-1,4-benzoquinol methylase: ubiE (b3833).

## Ubiquinone biosynthesis, prokaryotes, chorismate (+ polyprenyl-PP) => ubiquinol (module M00117, complete in this genome)
Step 1: Chorismate <=> 4-Hydroxybenzoate. 4-Hydroxybenzoate + Pyruvate <=> Chorismate (R01302, EC 4.1.3.40). Catalysed by chorismate lyase: ubiC (b4039).
Step 2: 4-Hydroxybenzoate + all-trans-Polyprenyl diphosphate <=> 4-Hydroxy-3-polyprenylbenzoate. all-trans-Polyprenyl diphosphate + 4-Hydroxybenzoate <=> 4-Hydroxy-3-polyprenylbenzoate + Diphosphate (R05000, EC 2.5.1.39). Catalysed by 4-hydroxybenzoate polyprenyltransferase: ubiA (b4040).
Step 3: 4-Hydroxy-3-polyprenylbenzoate <=> 2-Polyprenylphenol. 2-Polyprenylphenol + CO2 <=> 4-Hydroxy-3-polyprenylbenzoate (R04985, EC 4.1.1.98). Catalysed by 4-hydroxy-3-polyprenylbenzoate decarboxylase: ubiD (b3843); flavin prenyltransferase: ubiX (b2311).
Step 4: 2-Polyprenylphenol <=> 2-Polyprenyl-6-hydroxyphenol. 2-Polyprenylphenol + NADPH + H+ + Oxygen <=> 2-Polyprenyl-6-hydroxyphenol + NADP+ + H2O (R08768, EC 1.14.13.240). Catalysed by 2-polyprenylphenol 6-hydroxylase: ubiI (b2906).
Step 5: 2-Polyprenyl-6-hydroxyphenol <=> 2-Polyprenyl-6-methoxyphenol. 2-Polyprenyl-6-hydroxyphenol + S-Adenosyl-L-methionine <=> 2-Polyprenyl-6-methoxyphenol + S-Adenosyl-L-homocysteine (R08769, EC 2.1.1.222). Catalysed by 2-polyprenyl-6-hydroxyphenyl methylase / 3-demethylubiquinone-9 3-methyltransferase: ubiG (b2232).
Step 6: 2-Polyprenyl-6-methoxyphenol <=> 2-Methoxy-6-all-trans-polyprenyl-1,4-benzoquinol. 2-Polyprenyl-6-methoxyphenol + Oxygen <=> 2-Methoxy-6-all-trans-polyprenyl-1,4-benzoquinol + H2O (R12658, EC 1.14.13.-). Catalysed by 2-octaprenyl-6-methoxyphenol hydroxylase: ubiH (b2907).
Step 7: 2-Methoxy-6-all-trans-polyprenyl-1,4-benzoquinol <=> 5-Methoxy-2-methyl-3-(all-trans-polyprenyl)benzene-1,4-diol. S-Adenosyl-L-methionine + 2-Methoxy-6-all-trans-polyprenyl-1,4-benzoquinol <=> S-Adenosyl-L-homocysteine + 5-Methoxy-2-methyl-3-(all-trans-polyprenyl)benzene-1,4-diol (R09737, EC 2.1.1.201). Catalysed by demethylmenaquinone methyltransferase / 2-methoxy-6-polyprenyl-1,4-benzoquinol methylase: ubiE.
Step 8: 5-Methoxy-2-methyl-3-(all-trans-polyprenyl)benzene-1,4-diol <=> 3-Demethylubiquinol. 5-Methoxy-2-methyl-3-(all-trans-polyprenyl)benzene-1,4-diol + Reduced acceptor + Oxygen <=> 3-Demethylubiquinol + Acceptor + H2O (R12067, EC 1.14.99.60). Catalysed by 3-demethoxyubiquinol 3-hydroxylase: ubiF (b0662).
Step 9: 3-Demethylubiquinol <=> Ubiquinol. S-Adenosyl-L-methionine + 3-Demethylubiquinol <=> S-Adenosyl-L-homocysteine + Ubiquinol (R12657, EC 2.1.1.64). Catalysed by 2-polyprenyl-6-hydroxyphenyl methylase / 3-demethylubiquinone-9 3-methyltransferase: ubiG.

## C5 isoprenoid biosynthesis, non-mevalonate pathway (module M00096, complete in this genome)
Step 1: D-Glyceraldehyde 3-phosphate + Pyruvate <=> 1-Deoxy-D-xylulose 5-phosphate. Pyruvate + D-Glyceraldehyde 3-phosphate <=> 1-Deoxy-D-xylulose 5-phosphate + CO2 (R05636, EC 2.2.1.7). Catalysed by 1-deoxy-D-xylulose-5-phosphate synthase: dxs (b0420).
Step 2: 1-Deoxy-D-xylulose 5-phosphate <=> 2-C-Methyl-D-erythritol 4-phosphate. 2-C-Methyl-D-erythritol 4-phosphate + NADP+ <=> 1-Deoxy-D-xylulose 5-phosphate + NADPH + H+ (R05688, EC 1.1.1.267). Catalysed by 1-deoxy-D-xylulose-5-phosphate reductoisomerase: dxr (b0173).
Step 3: 2-C-Methyl-D-erythritol 4-phosphate <=> 4-(Cytidine 5'-diphospho)-2-C-methyl-D-erythritol. 2-C-Methyl-D-erythritol 4-phosphate + CTP <=> 4-(Cytidine 5'-diphospho)-2-C-methyl-D-erythritol + Diphosphate (R05633, EC 2.7.7.60). Catalysed by 2-C-methyl-D-erythritol 4-phosphate cytidylyltransferase: ispD (b2747).
Step 4: 4-(Cytidine 5'-diphospho)-2-C-methyl-D-erythritol <=> 2-Phospho-4-(cytidine 5'-diphospho)-2-C-methyl-D-erythritol. 4-(Cytidine 5'-diphospho)-2-C-methyl-D-erythritol + ATP <=> 2-Phospho-4-(cytidine 5'-diphospho)-2-C-methyl-D-erythritol + ADP (R05634, EC 2.7.1.148). Catalysed by 4-diphosphocytidyl-2-C-methyl-D-erythritol kinase: ispE (b1208).
Step 5: 2-Phospho-4-(cytidine 5'-diphospho)-2-C-methyl-D-erythritol <=> 2-C-Methyl-D-erythritol 2,4-cyclodiphosphate. 2-Phospho-4-(cytidine 5'-diphospho)-2-C-methyl-D-erythritol <=> 2-C-Methyl-D-erythritol 2,4-cyclodiphosphate + CMP (R05637, EC 4.6.1.12). Catalysed by 2-C-methyl-D-erythritol 2,4-cyclodiphosphate synthase: ispF (b2746).
Step 6: 2-C-Methyl-D-erythritol 2,4-cyclodiphosphate <=> 1-Hydroxy-2-methyl-2-butenyl 4-diphosphate. 2-C-Methyl-D-erythritol 2,4-cyclodiphosphate + 2 Reduced ferredoxin <=> 1-Hydroxy-2-methyl-2-butenyl 4-diphosphate + H2O + 2 Oxidized ferredoxin (R08689, EC 1.17.7.1). Catalysed by (E)-4-hydroxy-3-methylbut-2-enyl-diphosphate synthase: ispG (b2515). Alternatively: 1-Hydroxy-2-methyl-2-butenyl 4-diphosphate + H2O + Oxidized flavodoxin <=> 2-C-Methyl-D-erythritol 2,4-cyclodiphosphate + Reduced flavodoxin (R10859, EC 1.17.7.3). Catalysed by (E)-4-hydroxy-3-methylbut-2-enyl-diphosphate synthase: ispG.
Step 7: 1-Hydroxy-2-methyl-2-butenyl 4-diphosphate <=> Isopentenyl diphosphate. 1-Hydroxy-2-methyl-2-butenyl 4-diphosphate + 2 Reduced ferredoxin + 2 H+ <=> Isopentenyl diphosphate + 2 Oxidized ferredoxin + H2O (R05884, EC 1.17.7.4). Catalysed by 4-hydroxy-3-methylbut-2-en-1-yl diphosphate reductase: ispH (b0029).
Step 8: Isopentenyl diphosphate <=> Dimethylallyl diphosphate (R01123, EC 5.3.3.2). Catalysed by isopentenyl-diphosphate Delta-isomerase: idi (b2889).

## Phenylacetate degradation, phenylaxetate => acetyl-CoA/succinyl-CoA (module M00878, complete in this genome)
Step 1: Phenylacetic acid <=> Phenylacetyl-CoA. ATP + Phenylacetic acid + CoA <=> AMP + Diphosphate + Phenylacetyl-CoA (R02539, EC 6.2.1.30). Catalysed by phenylacetate-CoA ligase: paaK (b1398).
Step 2: Phenylacetyl-CoA <=> 2-(1,2-Epoxy-1,2-dihydrophenyl)acetyl-CoA. Phenylacetyl-CoA + Oxygen + NADPH + H+ <=> 2-(1,2-Epoxy-1,2-dihydrophenyl)acetyl-CoA + H2O + NADP+ (R09838, EC 1.14.13.149). Catalysed by ring-1,2-phenylacetyl-CoA epoxidase subunit PaaA: paaA (b1388); ring-1,2-phenylacetyl-CoA epoxidase subunit PaaB: paaB (b1389); ring-1,2-phenylacetyl-CoA epoxidase subunit PaaC: paaC (b1390); ring-1,2-phenylacetyl-CoA epoxidase subunit PaaD: paaD (b1391); ring-1,2-phenylacetyl-CoA epoxidase subunit PaaE: paaE (b1392).
Step 3: 2-(1,2-Epoxy-1,2-dihydrophenyl)acetyl-CoA <=> 2-Oxepin-2(3H)-ylideneacetyl-CoA (R09837, EC 5.3.3.18). Catalysed by 2-(1,2-epoxy-1,2-dihydrophenyl)acetyl-CoA isomerase: paaG (b1394).
Step 4: 2-Oxepin-2(3H)-ylideneacetyl-CoA <=> 3-Oxo-5,6-dehydrosuberyl-CoA semialdehyde. 2-Oxepin-2(3H)-ylideneacetyl-CoA + H2O <=> 3-Oxo-5,6-dehydrosuberyl-CoA semialdehyde (R09836, EC 3.3.2.12). Catalysed by oxepin-CoA hydrolase / 3-oxo-5,6-dehydrosuberyl-CoA semialdehyde dehydrogenase: paaZ (b1387).
Step 5: 3-Oxo-5,6-dehydrosuberyl-CoA semialdehyde <=> 3-Oxo-5,6-dehydrosuberyl-CoA. 3-Oxo-5,6-dehydrosuberyl-CoA semialdehyde + NADP+ + H2O <=> 3-Oxo-5,6-dehydrosuberyl-CoA + NADPH + H+ (R09820, EC 1.2.1.91). Catalysed by oxepin-CoA hydrolase / 3-oxo-5,6-dehydrosuberyl-CoA semialdehyde dehydrogenase: paaZ.
Step 6: 3-Oxo-5,6-dehydrosuberyl-CoA <=> 5-Carboxy-2-pentenoyl-CoA. 3-Oxo-5,6-dehydrosuberyl-CoA + CoA <=> 5-Carboxy-2-pentenoyl-CoA + Acetyl-CoA (R09839, EC 2.3.1.223). Catalysed by 3-oxo-5,6-didehydrosuberyl-CoA/3-oxoadipyl-CoA thiolase: paaJ (b1397); 2-(1,2-epoxy-1,2-dihydrophenyl)acetyl-CoA isomerase: paaG.
Step 7: 5-Carboxy-2-pentenoyl-CoA <=> (3S)-3-Hydroxyadipyl-CoA. 5-Carboxy-2-pentenoyl-CoA + H2O <=> (3S)-3-Hydroxyadipyl-CoA (R06942, EC 4.2.1.17). Catalysed by enoyl-CoA hydratase: paaF; 3-hydroxyacyl-CoA dehydrogenase / enoyl-CoA hydratase / 3-hydroxybutyryl-CoA epimerase: fadJ; 3-hydroxyacyl-CoA dehydrogenase / enoyl-CoA hydratase / 3-hydroxybutyryl-CoA epimerase / enoyl-CoA isomerase: fadB.
Step 8: (3S)-3-Hydroxyadipyl-CoA <=> 3-Oxoadipyl-CoA. (3S)-3-Hydroxyadipyl-CoA + NAD+ <=> 3-Oxoadipyl-CoA + NADH + H+ (R06941, EC 1.1.1.157, 1.1.1.35). Catalysed by 3-hydroxybutyryl-CoA dehydrogenase: paaH (b1395); 3-hydroxyacyl-CoA dehydrogenase / enoyl-CoA hydratase / 3-hydroxybutyryl-CoA epimerase: fadJ; 3-hydroxyacyl-CoA dehydrogenase / enoyl-CoA hydratase / 3-hydroxybutyryl-CoA epimerase / enoyl-CoA isomerase: fadB.
Step 9: 3-Oxoadipyl-CoA <=> Succinyl-CoA. Succinyl-CoA + Acetyl-CoA <=> CoA + 3-Oxoadipyl-CoA (R00829, EC 2.3.1.16, 2.3.1.174). Catalysed by acetyl-CoA acyltransferase: fadI, fadA; 3-oxo-5,6-didehydrosuberyl-CoA/3-oxoadipyl-CoA thiolase: paaJ.

## Thiamine biosynthesis, prokaryotes, AIR (+ DXP/tyrosine) => TMP/TPP (module M00127, complete in this genome)
Step 1: Sulfur-carrier protein <=> Adenylyl-[sulfur-carrier protein]. Sulfur-carrier protein + ATP <=> Adenylyl-[sulfur-carrier protein] + Diphosphate (R07459, EC 2.7.7.73). Catalysed by sulfur carrier protein ThiS adenylyltransferase: thiF (b3992).
Step 2: Adenylyl-[sulfur-carrier protein] <=> Thiocarboxy-[sulfur-carrier protein]. [Enzyme]-S-sulfanylcysteine + Adenylyl-[sulfur-carrier protein] + Reduced acceptor <=> AMP + Thiocarboxy-[sulfur-carrier protein] + [Enzyme]-cysteine + Acceptor (R07461, EC 2.8.1.4). Catalysed by tRNA uracil 4-sulfurtransferase: thiI (b0423).
Step 3: New starting compound: L-Tyrosine <=> Iminoglycine. L-Tyrosine + S-Adenosyl-L-methionine + Reduced acceptor <=> Iminoglycine + 4-Cresol + 5'-Deoxyadenosine + L-Methionine + Acceptor (R10246, EC 4.1.99.19). Catalysed by 2-iminoacetate synthase: thiH (b3990).
Step 4: 1-Deoxy-D-xylulose 5-phosphate + Iminoglycine + Thiocarboxy-[sulfur-carrier protein] <=> 2-[(2R,5Z)-2-Carboxy-4-methylthiazol-5(2H)-ylidene]ethyl phosphate. 1-Deoxy-D-xylulose 5-phosphate + Iminoglycine + Thiocarboxy-[sulfur-carrier protein] <=> 2-[(2R,5Z)-2-Carboxy-4-methylthiazol-5(2H)-ylidene]ethyl phosphate + Sulfur-carrier protein + 2 H2O (R10247, EC 2.8.1.10). Catalysed by thiazole synthase: thiG (b3991).
Step 5: 2-[(2R,5Z)-2-Carboxy-4-methylthiazol-5(2H)-ylidene]ethyl phosphate <=> 2-(2-Carboxy-4-methylthiazol-5-yl)ethyl phosphate. Reaction R09977. No gene is listed for this step.
Step 6: New starting compound: Aminoimidazole ribotide <=> 4-Amino-2-methyl-5-(phosphooxymethyl)pyrimidine. Aminoimidazole ribotide + S-Adenosyl-L-methionine <=> 4-Amino-2-methyl-5-(phosphooxymethyl)pyrimidine + 5'-Deoxyadenosine + L-Methionine + Formate + CO (R03472, EC 4.1.99.17). Catalysed by phosphomethylpyrimidine synthase: thiC (b3994).
Step 7: 4-Amino-2-methyl-5-(phosphooxymethyl)pyrimidine <=> 4-Amino-5-hydroxymethyl-2-methylpyrimidine diphosphate. ATP + 4-Amino-2-methyl-5-(phosphooxymethyl)pyrimidine <=> ADP + 4-Amino-5-hydroxymethyl-2-methylpyrimidine diphosphate (R04509, EC 2.7.4.7). Catalysed by hydroxymethylpyrimidine/phosphomethylpyrimidine kinase: thiD (b2103).
Step 8: 4-Amino-5-hydroxymethyl-2-methylpyrimidine diphosphate + 2-(2-Carboxy-4-methylthiazol-5-yl)ethyl phosphate <=> Thiamin monophosphate. 4-Amino-5-hydroxymethyl-2-methylpyrimidine diphosphate + 2-(2-Carboxy-4-methylthiazol-5-yl)ethyl phosphate <=> Thiamin monophosphate + Diphosphate + CO2 (R10712, EC 2.5.1.3). Catalysed by thiamine-phosphate pyrophosphorylase: thiE (b3993).
Step 9: Thiamin monophosphate <=> Thiamin diphosphate. ATP + Thiamin monophosphate <=> ADP + Thiamin diphosphate (R00617, EC 2.7.4.16). Catalysed by thiamine-monophosphate kinase: thiL (b0417).

## Deoxyribonucleotide biosynthesis, ADP/GDP/CDP/UDP => dATP/dGTP/dCTP/dUTP (module M00053, complete in this genome)
Step 1: ADP <=> dADP. dADP + Thioredoxin disulfide + H2O <=> Thioredoxin + ADP (R02017, EC 1.17.4.1). Catalysed by ribonucleoside-diphosphate reductase alpha chain: nrdA (b2234), nrdE (b2675); ribonucleoside-diphosphate reductase beta chain: nrdB (b2235), nrdF (b2676).
Step 2: dADP <=> dATP. ATP + dADP <=> ADP + dATP (R01137, EC 2.7.4.6). Catalysed by nucleoside-diphosphate kinase: ndk (b2518).
Step 3: New starting compound: GDP <=> dGDP. dGDP + Thioredoxin disulfide + H2O <=> GDP + Thioredoxin (R02019, EC 1.17.4.1). Catalysed by ribonucleoside-diphosphate reductase alpha chain: nrdA, nrdE; ribonucleoside-diphosphate reductase beta chain: nrdB, nrdF.
Step 4: dGDP <=> dGTP. ATP + dGDP <=> ADP + dGTP (R01857, EC 2.7.4.6). Catalysed by nucleoside-diphosphate kinase: ndk.
Step 5: New starting compound: CDP <=> dCDP. dCDP + Thioredoxin disulfide + H2O <=> Thioredoxin + CDP (R02024, EC 1.17.4.1). Catalysed by ribonucleoside-diphosphate reductase alpha chain: nrdA, nrdE; ribonucleoside-diphosphate reductase beta chain: nrdB, nrdF.
Step 6: dCDP <=> dCTP. ATP + dCDP <=> ADP + dCTP (R02326, EC 2.7.4.6). Catalysed by nucleoside-diphosphate kinase: ndk.
Step 7: New starting compound: UDP <=> dUDP. dUDP + Thioredoxin disulfide + H2O <=> Thioredoxin + UDP (R02018, EC 1.17.4.1). Catalysed by ribonucleoside-diphosphate reductase alpha chain: nrdA, nrdE; ribonucleoside-diphosphate reductase beta chain: nrdB, nrdF.
Step 8: dUDP <=> dUTP. ATP + dUDP <=> ADP + dUTP (R02331, EC 2.7.4.6). Catalysed by nucleoside-diphosphate kinase: ndk.

## Gluconeogenesis, oxaloacetate => fructose-6P (module M00003, complete in this genome)
Step 1: Oxaloacetate <=> Phosphoenolpyruvate. ATP + Oxaloacetate <=> ADP + Phosphoenolpyruvate + CO2 (R00341, EC 4.1.1.49). Catalysed by phosphoenolpyruvate carboxykinase (ATP): pck (b3403).
Step 2: Phosphoenolpyruvate <=> 2-Phospho-D-glycerate. Reaction R00658 (eno), as in step 9 of module M00001.
Step 3: 2-Phospho-D-glycerate <=> 3-Phospho-D-glycerate. Reaction R01518 (gpmA, gpmM, ytjC), as in step 8 of module M00001.
Step 4: 3-Phospho-D-glycerate <=> 3-Phospho-D-glyceroyl phosphate. Reaction R01512 (pgk), as in step 7 of module M00001.
Step 5: 3-Phospho-D-glyceroyl phosphate <=> D-Glyceraldehyde 3-phosphate. Reaction R01061 (gapA), as in step 6 of module M00001.
Step 6: D-Glyceraldehyde 3-phosphate <=> Glycerone phosphate. Reaction R01015 (tpiA), as in step 5 of module M00001.
Step 7: Glycerone phosphate + D-Glyceraldehyde 3-phosphate <=> D-Fructose 1,6-bisphosphate. Reaction R01068 (fbaA, fbaB), as in step 4 of module M00001.
Step 8: D-Fructose 1,6-bisphosphate <=> D-Fructose 6-phosphate. D-Fructose 1,6-bisphosphate + H2O <=> D-Fructose 6-phosphate + Orthophosphate (R00762, EC 3.1.3.11). Catalysed by fructose-1,6-bisphosphatase II: yggF (b2930), glpX (b3925); fructose-1,6-bisphosphatase I: fbp (b4232).

## Trans-cinnamate degradation, trans-cinnamate => acetyl-CoA (module M00545, complete in this genome)
Step 1: trans-Cinnamate <=> cis-3-(3-Carboxyethenyl)-3,5-cyclohexadiene-1,2-diol. trans-Cinnamate + Oxygen + NADH + H+ <=> cis-3-(3-Carboxyethenyl)-3,5-cyclohexadiene-1,2-diol + NAD+ (R06783, EC 1.14.12.19). Catalysed by 3-phenylpropionate/trans-cinnamate dioxygenase ferredoxin reductase component: hcaD (b2542); 3-phenylpropionate/trans-cinnamate dioxygenase subunit alpha: hcaE (b2538); 3-phenylpropionate/trans-cinnamate dioxygenase subunit beta: hcaF (b2539); 3-phenylpropionate/trans-cinnamate dioxygenase ferredoxin component: hcaC (b2540).
Step 2: cis-3-(3-Carboxyethenyl)-3,5-cyclohexadiene-1,2-diol <=> trans-2,3-Dihydroxycinnamate. cis-3-(3-Carboxyethenyl)-3,5-cyclohexadiene-1,2-diol + NAD+ <=> trans-2,3-Dihydroxycinnamate + NADH + H+ (R06785, EC 1.3.1.87). Catalysed by 2,3-dihydroxy-2,3-dihydrophenylpropionate dehydrogenase: hcaB (b2541).
Step 3: From the substrate of step 1: trans-Cinnamate <=> trans-3-Hydroxycinnamate. Reaction R06781. No gene is listed for this step.
Step 4: trans-3-Hydroxycinnamate <=> trans-2,3-Dihydroxycinnamate. trans-3-Hydroxycinnamate + Oxygen + NADH + H+ <=> trans-2,3-Dihydroxycinnamate + H2O + NAD+ (R06787, EC 1.14.13.127). Catalysed by 3-(3-hydroxy-phenyl)propionate hydroxylase: mhpA (b0347).
Step 5: trans-2,3-Dihydroxycinnamate <=> 2-Hydroxy-6-ketononatrienedioate. trans-2,3-Dihydroxycinnamate + Oxygen <=> 2-Hydroxy-6-ketononatrienedioate (R06788, EC 1.13.11.16). Catalysed by 2,3-dihydroxyphenylpropionate 1,2-dioxygenase: mhpB (b0348).
Step 6: 2-Hydroxy-6-ketononatrienedioate <=> 2-Hydroxy-2,4-pentadienoate. 2-Hydroxy-6-ketononatrienedioate + H2O <=> 2-Hydroxy-2,4-pentadienoate + Fumarate (R06789, EC 3.7.1.14). Catalysed by 2-hydroxy-6-oxonona-2,4-dienedioate hydrolase: mhpC (b0349).
Step 7: 2-Hydroxy-2,4-pentadienoate <=> 4-Hydroxy-2-oxopentanoate. 2-Hydroxy-2,4-pentadienoate + H2O <=> 4-Hydroxy-2-oxopentanoate (R02601, EC 4.2.1.80). Catalysed by 2-keto-4-pentenoate hydratase: mhpD (b0350).
Step 8: 4-Hydroxy-2-oxopentanoate <=> Acetaldehyde. Acetaldehyde + Pyruvate <=> 4-Hydroxy-2-oxopentanoate (R00750, EC 4.1.3.39). Catalysed by 4-hydroxy 2-oxovalerate aldolase: mhpE (b0352).
Step 9: Acetaldehyde <=> Acetyl-CoA. Acetaldehyde + CoA + NAD+ <=> Acetyl-CoA + NADH + H+ (R00228, EC 1.2.1.10). Catalysed by aldehyde dehydrogenase: eutE (b2455); acetaldehyde dehydrogenase / alcohol dehydrogenase: adhE (b1241); acetaldehyde dehydrogenase: mhpF (b0351).

## Siroheme biosynthesis, glutamyl-tRNA => siroheme (module M00846, complete in this genome)
Step 1: L-Glutamyl-tRNA(Glu) <=> (S)-4-Amino-5-oxopentanoate. Reaction R04109 (hemA), as in step 2 of module M00121.
Step 2: (S)-4-Amino-5-oxopentanoate <=> 5-Aminolevulinate. Reaction R02272 (hemL), as in step 3 of module M00121.
Step 3: 5-Aminolevulinate <=> Porphobilinogen. Reaction R00036 (hemB), as in step 4 of module M00121.
Step 4: Porphobilinogen <=> Hydroxymethylbilane. Reaction R00084 (hemC), as in step 5 of module M00121.
Step 5: Hydroxymethylbilane <=> Uroporphyrinogen III. Reaction R03165 (hemD), as in step 6 of module M00121.
Step 6: Uroporphyrinogen III <=> Precorrin 2. 2 S-Adenosyl-L-methionine + Uroporphyrinogen III <=> 2 S-Adenosyl-L-homocysteine + Precorrin 2 (R03194, EC 2.1.1.107). Catalysed by uroporphyrin-III C-methyltransferase / precorrin-2 dehydrogenase / sirohydrochlorin ferrochelatase: cysG (b3368); uroporphyrin-III C-methyltransferase: hemX (b3803).
Step 7: Precorrin 2 <=> Sirohydrochlorin. Precorrin 2 + NAD+ <=> Sirohydrochlorin + NADH + H+ (R03947, EC 1.3.1.76). Catalysed by uroporphyrin-III C-methyltransferase / precorrin-2 dehydrogenase / sirohydrochlorin ferrochelatase: cysG.
Step 8: Sirohydrochlorin <=> Siroheme. Siroheme + 2 H+ <=> Fe2+ + Sirohydrochlorin (R02864, EC 4.99.1.4). Catalysed by uroporphyrin-III C-methyltransferase / precorrin-2 dehydrogenase / sirohydrochlorin ferrochelatase: cysG.

## Ubiquinone biosynthesis, O2-independent, prokaryotes, chorismate (+ polyprenyl-PP) => ubiquinol (module M00989, complete in this genome)
Step 1: Chorismate <=> 4-Hydroxybenzoate. Reaction R01302 (ubiC), as in step 1 of module M00117.
Step 2: 4-Hydroxybenzoate + all-trans-Polyprenyl diphosphate <=> 4-Hydroxy-3-polyprenylbenzoate. Reaction R05000 (ubiA), as in step 2 of module M00117.
Step 3: 4-Hydroxy-3-polyprenylbenzoate <=> 2-Polyprenylphenol. Reaction R04985 (ubiD, ubiX), as in step 3 of module M00117.
Step 4: 2-Polyprenylphenol <=> 2-Polyprenyl-6-hydroxyphenol. 2-Polyprenylphenol + Prephenate + Acceptor <=> 2-Polyprenyl-6-hydroxyphenol + Phenylpyruvate + CO2 + Reduced acceptor (R13439, EC 1.97.1.15). Catalysed by 2-(all-trans-polyprenyl)phenol 6-hydroxylase (prephenate) UbiU: ubiU (b3158); 2-(all-trans-polyprenyl)phenol 6-hydroxylase (prephenate) UbiV: ubiV (b3159).
Step 5: 2-Polyprenyl-6-hydroxyphenol <=> 2-Polyprenyl-6-methoxyphenol. Reaction R08769 (ubiG), as in step 5 of module M00117.
Step 6: 2-Polyprenyl-6-methoxyphenol <=> 2-Methoxy-6-all-trans-polyprenyl-1,4-benzoquinol. 2-Polyprenyl-6-methoxyphenol + Prephenate + Acceptor <=> 2-Methoxy-6-all-trans-polyprenyl-1,4-benzoquinol + Phenylpyruvate + CO2 + Reduced acceptor (R13440, EC 1.97.1.15). Catalysed by 2-(all-trans-polyprenyl)phenol 6-hydroxylase (prephenate) UbiU: ubiU; 2-(all-trans-polyprenyl)phenol 6-hydroxylase (prephenate) UbiV: ubiV.
Step 7: 2-Methoxy-6-all-trans-polyprenyl-1,4-benzoquinol <=> 5-Methoxy-2-methyl-3-(all-trans-polyprenyl)benzene-1,4-diol. Reaction R09737 (ubiE), as in step 7 of module M00117.
Step 8: 5-Methoxy-2-methyl-3-(all-trans-polyprenyl)benzene-1,4-diol <=> 3-Demethylubiquinol. 5-Methoxy-2-methyl-3-(all-trans-polyprenyl)benzene-1,4-diol + Prephenate + Acceptor <=> 3-Demethylubiquinol + Phenylpyruvate + CO2 + Reduced acceptor (R13441, EC 1.97.1.15). Catalysed by 2-(all-trans-polyprenyl)phenol 6-hydroxylase (prephenate) UbiU: ubiU; 2-(all-trans-polyprenyl)phenol 6-hydroxylase (prephenate) UbiV: ubiV.
Step 9: 3-Demethylubiquinol <=> Ubiquinol. Reaction R12657 (ubiG), as in step 9 of module M00117.

## PreQ1 biosynthesis, GTP => 7-Aminomethyl-7-deazaguanine (module M00988, complete in this genome)
Step 1: GTP <=> Formamidopyrimidine nucleoside triphosphate. Reaction R00428 (folE), as in step 1 of module M00126.
Step 2: Formamidopyrimidine nucleoside triphosphate <=> 2,5-Diaminopyrimidine nucleoside triphosphate. Reaction R05046 (folE), as in step 2 of module M00126.
Step 3: 2,5-Diaminopyrimidine nucleoside triphosphate <=> 2,5-Diamino-6-(5'-triphosphoryl-3',4'-trihydroxy-2'-oxopentyl)-amino-4-oxopyrimidine. Reaction R05048 (folE), as in step 3 of module M00126.
Step 4: 2,5-Diamino-6-(5'-triphosphoryl-3',4'-trihydroxy-2'-oxopentyl)-amino-4-oxopyrimidine <=> 7,8-Dihydroneopterin 3'-triphosphate. Reaction R04639 (folE), as in step 4 of module M00126.
Step 5: 7,8-Dihydroneopterin 3'-triphosphate <=> 6-Carboxy-5,6,7,8-tetrahydropterin. 7,8-Dihydroneopterin 3'-triphosphate + H2O <=> 6-Carboxy-5,6,7,8-tetrahydropterin + Acetaldehyde + Triphosphate (R09959, EC 4.1.2.50). Catalysed by 6-pyruvoyltetrahydropterin/6-carboxytetrahydropterin synthase: queD (b2765).
Step 6: 6-Carboxy-5,6,7,8-tetrahydropterin <=> 7-Carboxy-7-carbaguanine. 6-Carboxy-5,6,7,8-tetrahydropterin <=> 7-Carboxy-7-carbaguanine + Ammonia (R10002, EC 4.3.99.3). Catalysed by 7-carboxy-7-deazaguanine synthase: queE (b2777).
Step 7: 7-Carboxy-7-carbaguanine <=> 7-Cyano-7-carbaguanine. 2 ATP + Ammonia + 7-Carboxy-7-carbaguanine <=> 2 AMP + 2 Diphosphate + 7-Cyano-7-carbaguanine (R09978, EC 6.3.4.20). Catalysed by 7-cyano-7-deazaguanine synthase: queC (b0444).
Step 8: 7-Cyano-7-carbaguanine <=> 7-Aminomethyl-7-carbaguanine. 7-Aminomethyl-7-carbaguanine + 2 NADP+ <=> 7-Cyano-7-carbaguanine + 2 NADPH + 2 H+ (R07605, EC 1.7.1.13). Catalysed by 7-cyano-7-deazaguanine reductase: queF (b2794).

## Methylcitrate cycle (module M00982, complete in this genome)
Step 1: Oxaloacetate + Propanoyl-CoA <=> 2-Methylcitrate. 2-Methylcitrate + CoA <=> Propanoyl-CoA + Oxaloacetate + H2O (R00931, EC 2.3.3.5). Catalysed by 2-methylcitrate synthase: prpC.
Step 2: 2-Methylcitrate <=> 2-Methyl-trans-aconitate. Reaction R11263. No gene is listed for this step.
Step 3: 2-Methyl-trans-aconitate <=> (Z)-But-2-ene-1,2,3-tricarboxylate. Reaction R11264. No gene is listed for this step.
- Alternative to steps 2-3: 2-Methylcitrate <=> (Z)-But-2-ene-1,2,3-tricarboxylate. 2-Methylcitrate <=> (Z)-But-2-ene-1,2,3-tricarboxylate + H2O (R04424, EC 4.2.1.79). Catalysed by 2-methylcitrate dehydratase: prpD (b0334).
Step 4: (Z)-But-2-ene-1,2,3-tricarboxylate <=> (2S,3R)-3-Hydroxybutane-1,2,3-tricarboxylate. (2S,3R)-3-Hydroxybutane-1,2,3-tricarboxylate <=> (Z)-But-2-ene-1,2,3-tricarboxylate + H2O (R04425, EC 4.2.1.99). Catalysed by aconitate hydratase 2 / 2-methylisocitrate dehydratase: acnB; aconitate hydratase A / 2-methylisocitrate dehydratase: acnA.
Step 5: (2S,3R)-3-Hydroxybutane-1,2,3-tricarboxylate <=> Succinate. (2S,3R)-3-Hydroxybutane-1,2,3-tricarboxylate <=> Pyruvate + Succinate (R00409, EC 4.1.3.30). Catalysed by isocitrate/methylisocitrate lyase: aceA (b4015); methylisocitrate lyase: prpB (b0331).
Step 6: Succinate <=> Fumarate. Reaction R02164 (sdhA, sdhB, sdhC, sdhD, frdA, frdB, frdC, frdD), as in step 8 of module M00009.
Step 7: Fumarate <=> (S)-Malate. Reaction R01082 (fumD, fumA, fumB, fumC, fumE), as in step 9 of module M00009.
Step 8: (S)-Malate <=> Oxaloacetate. Reaction R00342 (mdh), as in step 10 of module M00009. Alternatively: Reaction R00361 (mqo), as in step 10 of module M00009.

## Shikimate pathway, phosphoenolpyruvate + erythrose-4P => chorismate (module M00022, complete in this genome)
Step 1: Phosphoenolpyruvate + D-Erythrose 4-phosphate <=> 2-Dehydro-3-deoxy-D-arabino-heptonate 7-phosphate. Phosphoenolpyruvate + D-Erythrose 4-phosphate + H2O <=> 2-Dehydro-3-deoxy-D-arabino-heptonate 7-phosphate + Orthophosphate (R01826, EC 2.5.1.54). Catalysed by 3-deoxy-7-phosphoheptulonate synthase: aroG (b0754), aroH (b1704), aroF (b2601).
Step 2: 2-Dehydro-3-deoxy-D-arabino-heptonate 7-phosphate <=> 3-Dehydroquinate. 2-Dehydro-3-deoxy-D-arabino-heptonate 7-phosphate <=> 3-Dehydroquinate + Orthophosphate (R03083, EC 4.2.3.4). Catalysed by 3-dehydroquinate synthase: aroB (b3389).
Step 3: 3-Dehydroquinate <=> 3-Dehydroshikimate. 3-Dehydroquinate <=> 3-Dehydroshikimate + H2O (R03084, EC 4.2.1.10). Catalysed by 3-dehydroquinate dehydratase I: aroD (b1693).
Step 4: 3-Dehydroshikimate <=> Shikimate. Shikimate + NADP+ <=> 3-Dehydroshikimate + NADPH + H+ (R02413, EC 1.1.1.25, 1.1.1.282). Catalysed by shikimate dehydrogenase: aroE (b3281); quinate/shikimate dehydrogenase: ydiB (b1692).
Step 5: Shikimate <=> Shikimate 3-phosphate. ATP + Shikimate <=> ADP + Shikimate 3-phosphate (R02412, EC 2.7.1.71). Catalysed by shikimate kinase: aroL (b0388), aroK (b3390).
Step 6: Shikimate 3-phosphate <=> 5-O-(1-Carboxyvinyl)-3-phosphoshikimate. Phosphoenolpyruvate + Shikimate 3-phosphate <=> Orthophosphate + 5-O-(1-Carboxyvinyl)-3-phosphoshikimate (R03460, EC 2.5.1.19). Catalysed by 3-phosphoshikimate 1-carboxyvinyltransferase: aroA (b0908).
Step 7: 5-O-(1-Carboxyvinyl)-3-phosphoshikimate <=> Chorismate. 5-O-(1-Carboxyvinyl)-3-phosphoshikimate <=> Chorismate + Orthophosphate (R01714, EC 4.2.3.5). Catalysed by chorismate synthase: aroC (b2329).

## Pyridoxal phosphate biosynthesis, erythrose-4P => pyridoxal-P (module M00124, complete in this genome)
Step 1: D-Erythrose 4-phosphate <=> 4-Phospho-D-erythronate. D-Erythrose 4-phosphate + NAD+ + H2O <=> 4-Phospho-D-erythronate + NADH + H+ (R01825, EC 1.2.1.72). Catalysed by D-erythrose 4-phosphate dehydrogenase: epd (b2927).
Step 2: 4-Phospho-D-erythronate <=> 2-Oxo-3-hydroxy-4-phosphobutanoate. 4-Phospho-D-erythronate + NAD+ <=> 2-Oxo-3-hydroxy-4-phosphobutanoate + NADH + H+ (R04210, EC 1.1.1.290). Catalysed by erythronate-4-phosphate dehydrogenase: pdxB (b2320).
Step 3: 2-Oxo-3-hydroxy-4-phosphobutanoate <=> O-Phospho-4-hydroxy-L-threonine. O-Phospho-4-hydroxy-L-threonine + 2-Oxoglutarate <=> 2-Oxo-3-hydroxy-4-phosphobutanoate + L-Glutamate (R05085, EC 2.6.1.52). Catalysed by phosphoserine aminotransferase: serC (b0907).
Step 4: O-Phospho-4-hydroxy-L-threonine <=> 2-Amino-3-oxo-4-phosphonooxybutyrate. O-Phospho-4-hydroxy-L-threonine + NAD+ <=> 2-Amino-3-oxo-4-phosphonooxybutyrate + NADH + H+ (R05681, EC 1.1.1.262). Catalysed by 4-hydroxythreonine-4-phosphate dehydrogenase: pdxA (b0052).
Step 5: 2-Amino-3-oxo-4-phosphonooxybutyrate <=> 3-Amino-2-oxopropyl phosphate. 2-Amino-3-oxo-4-phosphonooxybutyrate <=> 3-Amino-2-oxopropyl phosphate + CO2 (R07406, EC 1.1.1.262). Catalysed by 4-hydroxythreonine-4-phosphate dehydrogenase: pdxA.
Step 6: 3-Amino-2-oxopropyl phosphate <=> Pyridoxine phosphate. 3-Amino-2-oxopropyl phosphate + 1-Deoxy-D-xylulose 5-phosphate <=> Pyridoxine phosphate + Orthophosphate + 2 H2O (R05838, EC 2.6.99.2). Catalysed by pyridoxine 5-phosphate synthase: pdxJ (b2564).
Step 7: Pyridoxine phosphate <=> Pyridoxal phosphate. Pyridoxine phosphate + Oxygen <=> Hydrogen peroxide + Pyridoxal phosphate (R00278, EC 1.4.3.5). Catalysed by pyridoxamine 5'-phosphate oxidase: pdxH (b1638).

## Lysine degradation, bacteria, L-lysine => succinate (module M00956, complete in this genome)
Step 1: L-Lysine <=> Cadaverine. L-Lysine <=> Cadaverine + CO2 (R00462, EC 4.1.1.18). Catalysed by lysine decarboxylase: ldcC (b0186), cadA (b4131).
Step 2: Cadaverine <=> 5-Aminopentanal. Cadaverine + 2-Oxoglutarate <=> 5-Aminopentanal + L-Glutamate (R12214, EC 2.6.1.82). Catalysed by putrescine aminotransferase: patA (b3073).
Step 3: 5-Aminopentanal <=> 5-Aminopentanoate. 5-Aminopentanal + NAD+ + H2O <=> 5-Aminopentanoate + NADH + H+ (R12215, EC 1.2.1.19). Catalysed by aminobutyraldehyde dehydrogenase: patD (b1444).
Step 4: 5-Aminopentanoate <=> 5-Oxopentanoate. 5-Aminopentanoate + 2-Oxoglutarate <=> 5-Oxopentanoate + L-Glutamate (R02274, EC 2.6.1.48). Catalysed by 4-aminobutyrate aminotransferase / (S)-3-amino-2-methylpropionate transaminase / 5-aminovalerate transaminase: gabT (b2662).
Step 5: 5-Oxopentanoate <=> Glutarate. 5-Oxopentanoate + NAD+ + H2O <=> Glutarate + NADH + H+ (R02401, EC 1.2.1.20). Catalysed by succinate-semialdehyde dehydrogenase / glutarate-semialdehyde dehydrogenase: gabD (b2661).
